Threonine and Lysine Metabolism in an organism or community that the file does not name
Subsystem of SRR9205642.asm1 (Gibbons-Lab/2021_microbiome_course_data), a genome-scale metabolic model of an organism or community that the file does not name. It holds 17 reactions and 23 genes.
The model file names no subsystems; reactions are grouped by the subsystem or pathway that their identifiers have in BiGG, VMH, KEGG or MetaCyc, so a group may be only a fragment of its pathway.

- Aminoacetone + H+ + NADH <-> 1-Aminopropan-2-ol + NAD+ in the cytosol. Aminopropanol dehydrogenase reversible (EC 1.1.1.75, 2.3.1.37), no gene assigned.
- L-Aspartate + ATP <-> 4-Phospho-L-aspartate + ADP in the cytosol. Aspartate kinase (EC 2.7.2.4), encoded by k141_17_302 or k141_17_335 or k141_44_224.
- L-Aspartate 4-semialdehyde + NADP+ + Phosphate <-> 4-Phospho-L-aspartate + H+ + NADPH in the cytosol. Aspartate-semialdehyde dehydrogenase (EC 1.2.1.11), encoded by k141_17_187.
- L-Allo-threonine + NADP+ <-> L-2-Amino-3-oxobutanoate + H+ + NADPH in the cytosol. L-allo-threonine dehydrogenase (EC 1.1.1.381), encoded by k141_49_144.
- L-Homoserine + NADP+ <-> L-Aspartate 4-semialdehyde + H+ + NADPH in the cytosol. Homoserine dehydrogenase (NADPH) (EC 1.1.1.3), encoded by k141_17_335.
- L-Aspartate 4-semialdehyde + Pyruvate -> 2,3-Dihydrodipicolinate + 2 H2O + H+ in the cytosol. Dihydrodipicolinate synthase, encoded by k141_14_290.
- 2,3-Dihydrodipicolinate + H+ + NADPH -> NADP+ + 2,3,4,5-Tetrahydrodipicolinate in the cytosol. Dihydrodipicolinate reductase (NADPH) (EC 1.3.1.26), encoded by k141_29_23.
- H2O + Succinyl-CoA + 2,3,4,5-Tetrahydrodipicolinate -> CoA + N-Succinyl-2-L-amino-6-oxoheptanedioate in the cytosol. Tetrahydrodipicolinate succinylase (EC 2.3.1.117), encoded by k141_14_155 or k141_20_28.
- 2-Oxoglutarate + N-Succinyl-LL-2,6-diaminoheptanedioate <-> L-Glutamate + N-Succinyl-2-L-amino-6-oxoheptanedioate in the cytosol. Succinyldiaminopimelate transaminase (EC 2.6.1.17), encoded by k141_17_260 or k141_17_322 or k141_37_283 or k141_40_10 or k141_44_359 or k141_47_15.
- H2O + L-Threonine O-3-phosphate -> Phosphate + L-Threonine in the periplasm. Phospho-L-threonine phosphatase (periplasmic) (EC 3.1.3), encoded by k141_25_8.
- H2O + N-Succinyl-LL-2,6-diaminoheptanedioate -> LL-2,6-Diaminoheptanedioate + Succinate in the cytosol. Succinyl-diaminopimelate desuccinylase (EC 3.5.1.18), encoded by k141_40_118.
- LL-2,6-Diaminoheptanedioate <-> Meso-2,6-Diaminoheptanedioate in the cytosol. Diaminopimelate epimerase (EC 5.1.1.7), encoded by k141_14_87.
- Meso-2,6-Diaminoheptanedioate + H+ -> CO2 + L-Lysine in the cytosol. Diaminopimelate decarboxylase (EC 4.1.1.20), encoded by k141_44_223.
- H+ + L-Lysine -> 1,5-Diaminopentane + CO2 in the cytosol. Lysine decarboxylase (EC 4.1.1.18), encoded by k141_0_17.
- L-Allo-threonine -> Acetaldehyde + Glycine in the cytosol. L-allo-Threonine Aldolase, encoded by k141_37_500 or k141_44_37.
- H2O + O-Phospho-L-homoserine -> Phosphate + L-Threonine in the cytosol. Threonine synthase (EC 4.2.3.1), encoded by k141_17_337.
- L-Threonine -> Acetaldehyde + Glycine in the cytosol. Threonine aldolase (EC 4.1.2.48, 4.1.2.5), encoded by k141_37_500 or k141_44_37.

Genes: k141_17_187, k141_17_302, k141_17_335, k141_44_224, k141_49_144, k141_44_223, k141_14_87, k141_29_23, k141_14_290, k141_0_17, k141_25_8, k141_40_118, k141_17_260, k141_17_322, k141_37_283, k141_40_10, k141_44_359, k141_47_15, k141_14_155, k141_20_28, k141_37_500, k141_44_37, k141_17_337